SRR22360817_bin.7 (ParkinsonLab/Chicken_microbiome): L-tyrosine degradation V (Stickland reaction)
Organism: an organism or community that the file does not name
7 reactions and 1 gene.

reaction | equation | compartment | EC | gene rule | PMID
rxn00997_c0: Phenyllactate:NAD+ oxidoreductase | NAD + PLCT <-> H+ + NADH + Phenylpyruvate | cytosol | 1.1.1.110, 1.1.1.222 | k141_150240_1090_287 | -
rxn00998_c0: Phenyllactate:NADP+ oxidoreductase | NADP + PLCT <-> H+ + NADPH + Phenylpyruvate | cytosol | 1.1.1.110, 1.1.1.222 | k141_150240_1090_287 | -
rxn01447_c0: Indolelactate:NAD+ oxidoreductase | NAD + Indolelactate <-> H+ + NADH + Indolepyruvate | cytosol | 1.1.1.110, 1.1.1.222 | k141_150240_1090_287 | -
rxn02392_c0: 4-hydroxyphenyllactate:NAD+ oxidoreductase | NAD + HPL <-> H+ + NADH + p-hydroxyphenylpyruvate | cytosol | 1.1.1.110, 1.1.1.222 | k141_150240_1090_287 | -
rxn02393_c0: (R)-3-(4-hydroxyphenyl)lactate:NAD+ 2-oxidoreductase | NAD + (R)-3-(4-Hydroxyphenyl)lactate <-> H+ + NADH + p-hydroxyphenylpyruvate | cytosol | 1.1.1.110, 1.1.1.222 | k141_150240_1090_287 | -
rxn02394_c0: 4-Hydroxyphenyllactate:NADP+ oxidoreductase | NADP + HPL <-> H+ + NADPH + p-hydroxyphenylpyruvate | cytosol | 1.1.1.110, 1.1.1.222 | k141_150240_1090_287 | -
rxn02395_c0: (R)-3-(4-hydroxyphenyl)lactate:NADP+ 2-oxidoreductase | NADP + (R)-3-(4-Hydroxyphenyl)lactate <-> H+ + NADPH + p-hydroxyphenylpyruvate | cytosol | 1.1.1.110, 1.1.1.222 | k141_150240_1090_287 | -